One subsystem of AGORA2 Enterococcus faecium TX0082, a genome-scale metabolic model of Enterococcus faecium TX0082, version 2.01: 8 reactions and 22 genes.

1. 3, 4-Dihydroxyphenylethyleneglycol:NAD+ Oxidoreductase, EC 1.1.1.1
   3,4-Dihydroxymandelaldehyde + H+ + NADH <=> 3,4-Dihydroxyphenylethyleneglycol + NAD+  (cytosol)
   Genes: HMPREF9522_RS06905 or E6A31_RS07065 [WP_002321677.1] or E6A31_RS07060 [WP_002296645.1] or E6A31_RS02965 [WP_002287048.1] or E6A31_RS13330 [WP_002288131.1] or WP_002287572.1 or HMPREF9522_RS04505
   Rhea 31150; KEGG R04880; MetaNetX MNXR94833

2. 3-Hydroxy-L-Tyrosine Carboxy-Lyase, EC 4.1.1.28
   L-dopa + H+ => CO2 + Dopamine  (cytosol)
   Genes: 749520.3.2560.peg or 749520.3.849.peg
   MetaNetX MNXR94896

3. prephenate dehydrogenase, EC 1.3.1.12
   NAD+ + Prephenate => 3-(4-hydroxyphenyl)pyruvate + CO2 + NADH  (cytosol)
   Genes: 749520.3.1352_15.peg
   MetaNetX MNXR4402

4. 4-Hydroxyphenylpyruvate:oxygen oxidoreductase (decarboxylating)
   2 3-(4-hydroxyphenyl)pyruvate + O2 => 2 4-hydroxyphenylacetate + 2 CO2  (cytosol)
   Genes: HMPREF9522_RS05630 or spxB [WP_002288384.1]

5. Tyrosine Transaminase, EC 2.6.1.1, 2.6.1.5, 2.6.1.57, 2.6.1.9
   2-Oxoglutarate + L-tyrosine <=> 3-(4-hydroxyphenyl)pyruvate + L-glutamate  (cytosol)
   Genes: 749520.3.152_21.peg or 749520.3.2157_21.peg or 749520.3.2494_21.peg or 749520.3.307_21.peg or 749520.3.379_18.peg
   KEGG R00734; MetaNetX MNXR105000

6. PrephenateNADP+ oxidoreductase(decarboxylating), EC 1.3.1.13
   NADP+ + Prephenate => 3-(4-hydroxyphenyl)pyruvate + CO2 + NADPH  (cytosol)
   Genes: HMPREF9522_RS09985 or E6A31_RS07455 [WP_002289140.1]
   MetaNetX MNXR4403

7. ATP:[protein]-L-tyrosine O-phosphotransferase (receptor-type)
   ATP + H+ + Protein tyrosine <=> Protein Tyrosine Phosphate + ADP  (cytosol)
   Genes: E6A31_RS01950 [WP_002286275.1] or E6A31_RS05515 [WP_002297125.1] or E6A31_RS05510 [WP_002297127.1]

8. L-Tyrosine Carboxy-Lyase, EC 4.1.1.25, 4.1.1.28
   H+ + L-tyrosine => CO2 + Tyramine  (cytosol)
   Genes: 749520.3.2560.peg or 749520.3.849.peg
   KEGG R00736; MetaNetX MNXR104990

Genes: HMPREF9522_RS06905, E6A31_RS07065, E6A31_RS07060, E6A31_RS02965, E6A31_RS13330, WP_002287572.1, HMPREF9522_RS04505, HMPREF9522_RS05630, spxB, 749520.3.2560.peg, 749520.3.849.peg, 749520.3.1352_15.peg, HMPREF9522_RS09985, E6A31_RS07455, E6A31_RS01950, E6A31_RS05515, E6A31_RS05510, 749520.3.152_21.peg, 749520.3.2157_21.peg, 749520.3.2494_21.peg, 749520.3.307_21.peg, 749520.3.379_18.peg

Subsystem: Tyrosine metabolism